ROS detoxification in Shewanella baltica
Subsystem of Shewanella_baltica_S32_bc27_testmultiplegenomes (TheMEMOLab/SalmonMicrobialGenomeAtlas_SMGA), a genome-scale metabolic model of Shewanella baltica. It holds 3 reactions and 4 genes.

1. Superoxide Dismutase, EC 1.15.1.1
   2 H+ + 2 superoxide → Hydrogen peroxide + O2  (cytosol)
   Genes: Shewanella_baltica_S32_bc27__testmultiplegenomes.RAST.CDS.1806

2. hydrogen peroxide reductase (thioredoxin), EC 1.11.1.15, 1.11.1.16
   Hydrogen peroxide + Reduced thioredoxin → 2 H2O + Oxidized thioredoxin  (cytosol)
   Genes: Shewanella_baltica_S32_bc27__testmultiplegenomes.RAST.CDS.2660

3. Hydrogen-Peroxide:Hydrogen-Peroxide Oxidoreductase Ec:1.11.1.6
   2 Hydrogen peroxide → 2 H2O + O2  (cytosol)
   Genes: Shewanella_baltica_S32_bc27__testmultiplegenomes.RAST.CDS.3592 or Shewanella_baltica_S32_bc27__testmultiplegenomes.RAST.CDS.3571

Genes: Shewanella_baltica_S32_bc27__testmultiplegenomes.RAST.CDS.1806, Shewanella_baltica_S32_bc27__testmultiplegenomes.RAST.CDS.2660, Shewanella_baltica_S32_bc27__testmultiplegenomes.RAST.CDS.3592, Shewanella_baltica_S32_bc27__testmultiplegenomes.RAST.CDS.3571